One subsystem of AP022324 (sDiegoMart/coralme), a genome-scale metabolic model of an organism or community that the file does not name: 14 reactions and 18 genes.
The model file names no subsystems; reactions are grouped by the subsystem or pathway that their identifiers have in BiGG, VMH, KEGG or MetaCyc, so a group may be only a fragment of its pathway.

- ATP + 5-Phospho-alpha-D-ribose 1-diphosphate -> Diphosphate + 1-(5-Phosphoribosyl)-ATP in the cytosol. ATP phosphoribosyltransferase (EC 2.4.2.17), encoded by G_PA14_57800 [PPTS312_14490] and G_PA14_65250 [PPTS312_50300]. Rhea 18473, 18474; KEGG R01071; MetaNetX MNXR96132.
- H2O + 1-(5-Phosphoribosyl)-ATP -> H+ + Diphosphate + 1-(5-Phosphoribosyl)-AMP in the cytosol. Phosphoribosyl-ATP pyrophosphatase (EC 3.6.1.31), encoded by G_PA14_66950 [PPTS312_01170]. Rhea 22828, 22829; KEGG R04035; MetaNetX MNXR103155.
- H2O + 1-(5-Phosphoribosyl)-AMP -> 1-(5-Phosphoribosyl)-5-[(5-phosphoribosylamino)methylideneamino]imidazole-4-carboxamide in the cytosol. Phosphoribosyl-AMP cyclohydrolase (EC 3.5.4.19), encoded by G_PA14_66940 [PPTS312_01160]. Rhea 20049, 20050; KEGG R04037; MetaNetX MNXR103154.
- 1-(5-Phosphoribosyl)-5-[(5-phosphoribosylamino)methylideneamino]imidazole-4-carboxamide <-> 5-[(5-phospho-1-deoxyribulos-1-ylamino)methylideneamino]-1-(5-phosphoribosyl)imidazole-4-carboxamide in the cytosol. 1-(5-phosphoribosyl)-5-[(5-phosphoribosylamino)methylideneamino)imidazole-4-carboxamide isomerase (EC 5.3.1.16), encoded by G_PA14_67890 [PPTS312_07820]. Rhea 15469, 15470; KEGG R04640; MetaNetX MNXR103169.
- L-Glutamine + 5-[(5-phospho-1-deoxyribulos-1-ylamino)methylideneamino]-1-(5-phosphoribosyl)imidazole-4-carboxamide -> L-Glutamate + H+ + 5-Amino-1-(5-Phospho-D-ribosyl)imidazole-4-carboxamide + D-erythro-1-(Imidazol-4-yl)glycerol 3-phosphate in the cytosol. Imidazole-glycerol-3-phosphate synthase (EC 2.4.2.-, 4.1.3.-), encoded by G_PA14_67880 [PPTS312_07830] and G_PA14_67920 [PPTS312_07800]. Rhea 24793, 24794; KEGG R04558; MetaNetX MNXR100811.
- D-erythro-1-(Imidazol-4-yl)glycerol 3-phosphate -> H2O + 3-(Imidazol-4-yl)-2-oxopropyl phosphate in the cytosol. Imidazoleglycerol-phosphate dehydratase (EC 4.2.1.19), encoded by G_PA14_67930 [PPTS312_07790]. Rhea 11040, 11041; KEGG R03457; MetaNetX MNXR100813.
- L-Glutamate + 3-(Imidazol-4-yl)-2-oxopropyl phosphate -> 2-Oxoglutarate + L-Histidinol phosphate in the cytosol. Histidinol-phosphate transaminase (EC 2.6.1.9), encoded by G_PA14_57770 [PPTS312_14510]. Rhea 23744, 23745; KEGG R03243; MetaNetX MNXR95852.
- H2O + L-Histidinol phosphate -> Phosphate + L-Histidinol in the cytosol. Histidinol-phosphatase (EC 3.1.3.15, 3.1.3.82, 3.1.3.83), encoded by G_PA14_00070 [PPTS312_05250] or G_PA14_04380 [PPTS312_02480]. Rhea 14465, 14466; KEGG R03013; MetaNetX MNXR100642.
- H2O + 2 Nicotinamide adenine dinucleotide + L-Histidinol -> 3 H+ + 2 Nicotinamide adenine dinucleotide - reduced + L-Histidine in the cytosol. Histidinol dehydrogenase (EC 1.1.1.23), encoded by G_PA14_57780 [PPTS312_14500]. Rhea 20641, 20642; KEGG R01158; MetaNetX MNXR100587.
- L-Histidine -> Ammonium + Urocanate in the cytosol. Histidase r (EC 4.3.1.3, 1.8.4.-), encoded by G_PA14_67260 [PPTS312_26820] or G_PA14_67320 [PPTS312_01340]. Rhea 21232, 21233; KEGG R01168; MetaNetX MNXR100639.
- H2O + Urocanate -> 4-Imidazolone-5-propanoate in the cytosol. Urocanase (EC 4.2.1.49), encoded by G_PA14_67350 [PPTS312_01350]. Rhea 13101, 13102; KEGG R02914; MetaNetX MNXR105150.
- H2O + 4-Imidazolone-5-propanoate -> H+ + N-Formimidoyl-L-glutamate in the cytosol. Imidazolonepropionase (EC 3.5.2.-, 3.5.2.7), encoded by G_PA14_67250 [PPTS312_01320]. Rhea 23660, 23661; KEGG R02288; MetaNetX MNXR100896.
- H2O + H+ + N-Formimidoyl-L-glutamate -> Ammonium + N-Formyl-L-glutamate in the cytosol. N formimino L glutamate inimohydrolase (EC 3.5.3.13), encoded by G_PA14_67440 [PPTS312_01380].
- H2O + N-Formyl-L-glutamate -> L-Glutamate + Formate in the cytosol. N Formyl L glutamate amidohydrolase (EC 3.5.3.8), encoded by G_PA14_67240 [PPTS312_01310].

Genes: G_PA14_57800, G_PA14_65250, G_PA14_67260, G_PA14_67320, G_PA14_57780, G_PA14_00070, G_PA14_04380, G_PA14_57770, G_PA14_67880, G_PA14_67920, G_PA14_67930, G_PA14_67250, G_PA14_66940, G_PA14_66950, G_PA14_67890, G_PA14_67350, G_PA14_67240, G_PA14_67440

Subsystem: Histidine metabolism